One subsystem of 1496.3125.PATRIC.KEGGprot.bhi (csbl/cdifficile_diet_interactions), a genome-scale metabolic model of an organism or community that the file does not name: 15 reactions and 27 genes.
The model file names no subsystems; reactions are grouped by the subsystem or pathway that their identifiers have in BiGG, VMH, KEGG or MetaCyc, so a group may be only a fragment of its pathway.
Gene identifiers with a prefix, such as pdc:CDIF630_03092, appear to be sequence matches in KEGG and can belong to other species.

1. Tyrosine Transaminase, EC 2.6.1.1, 2.6.1.5, 2.6.1.57
   L-Tyrosine + 2-Oxoglutarate ⇌ p-hydroxyphenylpyruvate + L-Glutamate  (cytosol)
   Genes: pdc:CDIF630_03092 or cdf:CD630_15490 or cdc:CD196_2223 or mdv:C5Q96_00430 or tep:TepRe1_2041 or cdf:CD630_01070 or cdf:CD630_13390 or cdc:CD196_2064

2. 4-Hydroxyphenylpyruvate-Dioxygenase-Rxn.E, EC 1.13.11.27
   O2 + p-hydroxyphenylpyruvate → Homogentisate + CO2  (cytosol)
   Genes: eta:ETA_15010

3. R08774, EC 2.1.1.201
   2-Polyprenyl-6-methoxy-1,4-benzoquinone + S-Adenosyl-L-methionine ⇌ 2-Polyprenyl-3-methyl-6-methoxy-1,4-benzoquinone + S-Adenosyl-homocysteine + H+  (cytosol)
   Genes: sali:L593_04045 or ppac:PAP_00210 or abat:CFX1CAM_1193

4. S-Adenosyl-L-Methione:Demethylmenaquinone Methyltransferase, EC 2.1.1.163
   2dmmq7 + S-Adenosyl-L-methionine ⇌ S-Adenosyl-homocysteine + H+ + mql7  (cytosol)
   Genes: sali:L593_04045 or ppac:PAP_00210 or abat:CFX1CAM_1193

5. S-adenosyl-L-methione:demethylmenaquinol methyltransferase, EC 2.1.1.163
   Demethylmenaquinol + S-Adenosyl-L-methionine ⇌ S-Adenosyl-homocysteine + H+ + Menaquinol  (cytosol)
   Genes: sali:L593_04045 or ppac:PAP_00210 or abat:CFX1CAM_1193

6. R05614, EC 2.1.1.64
   2-Octaprenyl-3-methyl-5-hydroxy-6-methoxy-1,4-benzoquinone + S-Adenosyl-L-methionine ⇌ Ubiquinone-8 + S-Adenosyl-homocysteine + 3 H+  (cytosol)
   Genes: dmz:X794_02625 or caci:CLOAM1842 or bsaf:BSL056_18985 or abao:BEQ56_10890

7. S-Adenosyl-L-Methionine:3-(All-Trans-Octaprenyl)Benzene-1,2-Diol 2-O-Methyltransferase, EC 2.1.1.222
   2-Octaprenyl-6-hydroxyphenol + S-Adenosyl-L-methionine ⇌ 2-Octaprenyl-6-methoxyphenol + S-Adenosyl-homocysteine + H+  (cytosol)
   Genes: dmz:X794_02625 or caci:CLOAM1842 or bsaf:BSL056_18985 or abao:BEQ56_10890

8. S-Adenosyl-L-Methionine:3-Polyprenylcatechol 1-O-Methyltransferase;, EC 2.1.1.-, 2.1.1.222
   3-Polyprenylcatechol + S-Adenosyl-L-methionine ⇌ 2-Polyprenyl-6-methoxyphenol + S-Adenosyl-homocysteine + H+  (cytosol)
   Genes: dmz:X794_02625 or caci:CLOAM1842 or bsaf:BSL056_18985 or abao:BEQ56_10890

9. R08781, EC 2.1.1.114, 2.1.1.64
   2-Polyprenyl-3-methyl-5-hydroxy-6-methoxy-1,4-benzoquinone + S-Adenosyl-L-methionine ⇌ Q + S-Adenosyl-homocysteine  (cytosol)
   Genes: dmz:X794_02625 or caci:CLOAM1842 or bsaf:BSL056_18985 or abao:BEQ56_10890

10. Nadh:Menaquinone Oxidoreductase, EC 1.6.5.2
   mql7 + NADH + H+ ⇌ Menaquinol + NAD  (cytosol)
   Genes: cdf:CD630_08100 or dto:TOL2_C35980 or bbp:BBPR_1114 or dat:HRM2_16600 or cdc:CD196_1330 or rpj:N234_36945 or dwd:DSCW_49790 or mhi:Mhar_2273

11. rxn03397_c, EC 2.1.1.201
   2-Octaprenyl-6-methoxy-1,4-benzoquinone + S-Adenosyl-L-methionine → 2-Octaprenyl-3-methyl-6-methoxy-1,4-benzoquinone + S-Adenosyl-homocysteine + H+  (cytosol)
   Genes: sali:L593_04045 or ppac:PAP_00210 or abat:CFX1CAM_1193

12. rxn04674, EC 2.1.1.163
   Demethylphylloquinone + S-Adenosyl-L-methionine → Vitamin K1 + S-Adenosyl-homocysteine + H+  (cytosol)
   Genes: sali:L593_04045 or ppac:PAP_00210 or abat:CFX1CAM_1193

13. 4-hydroxy-3-polyprenylbenzoate carboxy-lyase, EC 4.1.1.-
   2-Polyprenylphenol + CO2 ⇌ 4-Hydroxy-3-polyprenylbenzoate + H+  (cytosol)
   Genes: din:Selin_2041

14. RXN-2562, EC 2.1.1.95
   delta-Tocopherol + S-Adenosyl-L-methionine → beta-Tocopherol + S-Adenosyl-homocysteine + H+  (cytosol)
   Genes: syp:SYNPCC7002_A1791 or plp:Ple7327_2620

15. S-adenosyl-L-methionine:gamma-tocopherol 5-O-methyltransferase, EC 2.1.1.95
   gamma-Tocopherol + S-Adenosyl-L-methionine → Vitamin E + S-Adenosyl-homocysteine + H+  (cytosol)
   Genes: syp:SYNPCC7002_A1791 or plp:Ple7327_2620

Subsystem: Ubiquinone and other terpenoid-quinone biosynthesis